Aminobenzoate degradation - Bacillus cereus B4264
KEGG pathway bcb00627
Organism: Bacillus cereus B4264 (Prokaryotes > Bacteria > Bacilli > Bacillus)
Derived from the reference map by orthology, which does not show that the pathway is active here.
Class: Metabolism > Xenobiotics biodegradation and metabolism

Reactions:
  Parathion => Paraoxon. Parathion + [Reduced NADPH---hemoprotein reductase] + Oxygen <=> Paraoxon + [Oxidized NADPH---hemoprotein reductase] + Sulfur + H2O (R05259, EC 1.14.14.1). Catalysed by cytochrome P450 / NADPH-cytochrome P450 reductase: cypD (BCB4264_A3231).
  Benzamide => Benzoate. Benzamide + H2O <=> Benzoate + Ammonia (R05590, EC 3.5.1.4). Catalysed by amidase: BCB4264_A1925, BCB4264_A2061, BCB4264_A2569.
  3-Hydroxy-5-oxohexanoate => 3-Hydroxy-5-oxohexanoyl-CoA. 3-Hydroxy-5-oxohexanoate + Acetyl-CoA <=> 3-Hydroxy-5-oxohexanoyl-CoA + Acetate (R07832, EC 2.8.3.8). Catalysed by acetate CoA/acetoacetate CoA-transferase alpha subunit: atoD (BCB4264_A2276); acetate CoA/acetoacetate CoA-transferase beta subunit: BCB4264_A2277.

Compounds on the reference map, across all species:
Catechol; Anthranilate; Phenol; 4-Hydroxybenzoate; Benzoate; 2,3-Dihydroxybenzoate; 3,4-Dihydroxybenzoate; Benzaldehyde; Aniline; p-Benzoquinone; Benzoyl-CoA; Hydroquinone; 4-Aminobenzoate; 3-Hydroxyanthranilate; 4-Hydroxybenzaldehyde; 4-Hydroxy-3-methoxy-benzaldehyde; 4-Nitrophenol; Crotonoyl-CoA; 1,2,3-Trihydroxybenzene; (S)-3-Hydroxybutanoyl-CoA; Gallate; o-Methoxyphenol; (R)-Mandelate; (S)-Mandelate; 2-Aminophenol; alpha-Oxo-benzeneacetic acid; Phloroglucinol; 2-Maleylacetate; 4-Nitrocatechol; Anthraniloyl-CoA; 4-Hydroxyaniline; Hydroxylaminobenzene; Phenolic phosphate; Benzene-1,2,4-triol; 4-Hydroxybenzoyl-CoA; (S)-4-Hydroxymandelate; 4-Nitrophenyl phosphate; 4-Hydroxyphenylglyoxylate; 2-Pyrone-4,6-dicarboxylate; 2-Aminomuconate semialdehyde; (1E)-4-Oxobut-1-ene-1,2,4-tricarboxylate; 4-Carboxy-2-hydroxymuconate semialdehyde; 2-Amino-5-oxocyclohex-1-enecarbonyl-CoA; 3-O-Methylgallate; Benzoyl phosphate; Vanillyl alcohol; 4-Aminobenzenesulfonate; Terephthalate; Parathion; Aminoparathion; Paraoxon; Diethylthiophosphoric acid; Diethylphosphoric acid; Vanillate; 4-Carboxy-4'-sulfoazobenzene; 4-Sulfocatechol; 3-Sulfomuconate; 4-Sulfolactone; Dihydrophloroglucinol; Nitrobenzene; Nitrosobenzene; 2-Hydroxy-1,4-benzoquinone; (R)-Mandelamide; 1,4-Cyclohexanedione; Benzonitrile; Benzamide; Syringic acid; 3-Nitrophenol; 3-Hydroxyaminophenol; Aminohydroquinone; Phenylboronic acid; o-Nitrobenzoate; o-Hydroxylaminobenzoate; Cyclopropanecarboxylate; Cyclopropanecarboxyl-CoA; 3-Hydroxy-5-oxohexanoate; 3-Hydroxy-5-oxohexanoyl-CoA; Thiobenzamide; Thiobenzamide S-oxide; Thiobenzamide S,S-dioxide; 5-Carboxyvanillic acid; 4-Carboxy-2-hydroxy-6-methoxy-6-oxohexa-2,4-dienoate; 5,5'-Dehydrodivanillate; 2,2',3-Trihydroxy-3'-methoxy-5,5'-dicarboxybiphenyl; 4-[2-(5-Carboxy-2-hydroxy-3-methoxyphenyl)-2-oxoethylidene]-2-hydroxy-2-pentenedioate; 4-Aminocatechol

Related pathways:
  Chlorocyclohexane and chlorobenzene degradation; Benzoate degradation; Tryptophan metabolism
